Toluene degradation in Glaciecola psychrophila 170
Subsystem of Path2Models BMID000000142663, a genome-scale metabolic model of Glaciecola psychrophila 170. It holds 3 reactions and 2 genes.
The model assigns no subsystems; reactions are grouped by the KEGG pathway of their KEGG reaction, so a group may be only a fragment of its pathway. Arrows are two-way because the pipeline did not curate directions.

1. dienelactone hydrolase (MNXR58015_i), EC 3.1.1.45
   H2O + 3-Chloro-2-methyldienelactone ⇌ H(+) + 3-chloro-2-methyl-maleylacetate  (intracellular)
   Genes: C427_5363
   KEGG R09220

2. dienelactone hydrolase (MNXR10797_i), EC 3.1.1.-, 3.1.1.45
   H2O + 2-chloro-5-methyl-dienelactone ⇌ H(+) + 2-chloro-5-methyl-maleylacetate  (intracellular)
   Genes: C427_5363
   KEGG R09222

3. Toluene,NADPH:oxogen oxidoreductase (3-hydroxylating) (MNXR15357_i), EC 1.14.13.-
   H2O + 3-phenylphenol + NADP(+) ⇌ H(+) + dioxygen + NADPH + toluene  (intracellular)
   Genes: C427_4048
   KEGG R03562

Genes: C427_5363, C427_4048